PC (cumbof/muODE): pyrimidine deoxyribonucleotides biosynthesis from CTP
Organism: an organism or community that the file does not name
6 reactions and 3 genes.

1. ATP phosphohydrolase (protein-secreting) (rxn00062_c0), EC 7.1.2.2
   H2O + ATP => H+ + ADP + Phosphate  (cytosol)
   Genes: CP102288_1_644

2. dCDP nucleotidohydrolase (rxn01221_c0), EC 3.6.1.9, 3.6.1.12, 3.6.1.65
   H2O + dCDP => 2 H+ + Phosphate + dCMP  (cytosol)
   Genes: CP102288_1_1097

3. dCMP aminohydrolase (rxn01217_c0), EC 3.5.4.12
   H+ + H2O + dCMP => NH3 + dUMP  (cytosol)
   Genes: CP102288_1_311

4. ATP:(d)GMP phosphotransferase (rxn01509_c0), EC 2.7.4.8
   H+ + ATP + dGMP <=> ADP + dGDP  (cytosol)

5. ATP:deoxynucleoside-phosphate phosphotransferase (rxn06630_c0), EC 2.7.4.25, 2.7.4.14, 2.7.4.13
   ATP + Deoxynucleoside phosphate <=> ADP + Deoxynucleoside diphosphate  (cytosol)

6. dCMP deaminase (CMP) (rxn10054_c0), EC 3.5.4.12
   H+ + H2O + CMP => NH3 + UMP  (cytosol)
   Genes: CP102288_1_311